Phenylalanine, tyrosine and tryptophan biosynthesis in Clostridioides difficile CD196
Subsystem of Clostridium_difficile_CD196_SEED_model (yw595/SEED), a genome-scale metabolic model of Clostridioides difficile CD196. It holds 13 reactions and 15 genes.
The model file names no subsystems; reactions are grouped by the subsystem or pathway that their identifiers have in BiGG, VMH, KEGG or MetaCyc, so a group may be only a fragment of its pathway.

1. Shikimate:NADP+ 5-oxidoreductase (rxn01740), EC 1.1.1.282
   NADP + Shikimate ⇌ NADPH + H+ + 3-Dehydroshikimate  (cytosol)
   Genes: (peg.2670) or (peg.1844)

2. L-Aspartate:2-oxoglutarate aminotransferase (rxn01270), EC 2.6.1.57
   Oxaloacetate + Pretyrosine ⇌ L-Aspartate + Prephenate  (cytosol)
   Genes: (peg.2166) or (peg.2794) or (peg.2332)

3. Prephenate:NADP+ oxidoreductase(decarboxylating) (rxn01269), EC 1.3.1.13
   NADP + Prephenate → NADPH + CO2 + p-hydroxyphenylpyruvate  (cytosol)
   Genes: peg.1846

4. Prephenate hydro-lyase (decarboxylating) (rxn01000), EC 4.2.1.91
   H+ + Prephenate → H2O + CO2 + Phenylpyruvate  (cytosol)
   Genes: peg.1843

5. Prephenate:NAD+ oxidoreductase(decarboxylating) (rxn01268), EC 1.3.1.43
   NAD + Prephenate → NADH + CO2 + p-hydroxyphenylpyruvate  (cytosol)
   Genes: peg.1846

6. Phosphoenolpyruvate:D-erythrose-4-phosphate (rxn01332), EC 4.1.2.15
   H2O + Phosphoenolpyruvate + D-Erythrose4-phosphate → Phosphate + H+ + DAHP  (cytosol)
   Genes: peg.1375 and peg.1839 and peg.1843

7. 2-Dehydro-3-deoxy-D-arabino-heptonate 7-phosphate phosphate-lyase (rxn02212), EC 4.2.3.4
   DAHP → Phosphate + H+ + 5-Dehydroquinate  (cytosol)
   Genes: peg.1840

8. 3-Dehydroquinate hydro-lyase (rxn02213), EC 4.2.1.10
   5-Dehydroquinate → H2O + 3-Dehydroshikimate  (cytosol)
   Genes: peg.2184

9. ATP:shikimate 3-phosphotransferase (rxn01739), EC 2.7.1.71
   ATP + Shikimate ⇌ ADP + 3-phosphoshikimate  (cytosol)
   Genes: peg.1845

10. Phosphoenolpyruvate:3-phosphoshikimate (rxn02476), EC 2.5.1.19
   Phosphoenolpyruvate + 3-phosphoshikimate ⇌ Phosphate + H+ + 5-O--1-Carboxyvinyl-3-phosphoshikimate  (cytosol)
   Genes: peg.1841

11. 5-O-(1-Carboxyvinyl)-3-phosphoshikimate phosphate-lyase (rxn01255), EC 4.2.3.5
   5-O--1-Carboxyvinyl-3-phosphoshikimate → Phosphate + H+ + Chorismate  (cytosol)
   Genes: peg.1842

12. Chorismate pyruvatemutase (rxn01256), EC 5.4.99.5
   Chorismate → Prephenate  (cytosol)
   Genes: peg.1375 and peg.1839 and peg.1843

13. L-arogenate:NAD+ oxidoreductase (rxn00526), EC 1.3.1.43
   NADP + Pretyrosine → NADPH + CO2 + L-Tyrosine  (cytosol)
   Genes: AUTOCOMPLETION